One subsystem of Path2Models BMID000000140264, a genome-scale metabolic model of Escherichia coli O1:K1 / APEC: 2 reactions and 4 genes.
The model assigns no subsystems; reactions are grouped by the KEGG pathway of their KEGG reaction, so a group may be only a fragment of its pathway. Arrows are two-way because the pipeline did not curate directions.

1. L-tyrosine:2-oxoglutarate aminotransferase, EC 2.6.1.1, 2.6.1.5, 2.6.1.57, 2.6.1.9
   2-oxoglutarate + L-tyrosine zwitterion <-> 3-(4-hydroxyphenyl)pyruvate + L-glutamate  (intracellular)
   Genes: APECO1_40 or APECO1_1118 or APECO1_2411

2. Prephenate:NAD+ oxidoreductase(decarboxylating), EC 1.3.1.12, 1.3.1.43, 1.3.1.52
   prephenate + NAD(+) <-> NADH(2-) + CO(2) + 3-(4-hydroxyphenyl)pyruvate  (intracellular)
   Genes: APECO1_3933

Subsystem: Novobiocin biosynthesis